One subsystem of AGORA2 Enterococcus faecalis B1623, a genome-scale metabolic model of Enterococcus faecalis B1623, version 2.01: 22 reactions and 15 genes.

reaction | equation | compartment | EC | gene rule | PMID
Carbamoyl-Phosphate Synthase (Glutamine-Hydrolysing) | 2 ATP + L-glutamine + H2O + Bicarbonate => 2 ADP + Carbamoyl phosphate + L-glutamate + 2 H+ + phosphate | cytosol | 6.3.5.5 | 1157347.3.2089_1.peg or 1157347.3.2090_4.peg | -
aspartate carbamoyltransferase | L-aspartate + Carbamoyl phosphate => N-Carbamoyl-L-aspartate + H+ + phosphate | cytosol | 2.1.3.2 | 1157347.3.2092_5.peg | -
Dihydroorotase | (S)-dihydroorotate + H2O <=> N-Carbamoyl-L-aspartate + H+ | cytosol | 3.5.2.3 | 1157347.3.2091_6.peg | -
CTP Synthase (Glutamine) | ATP + L-glutamine + H2O + UTP => ADP + CTP + L-glutamate + 2 H+ + phosphate | cytosol | 6.3.4.2 | 1157347.3.1544_19.peg | -
Fumarate dependent DHORD | (S)-dihydroorotate + Fumarate => Orotate + Succinate | cytosol | 1.3.98.1 | 1157347.3.705_9.peg | -
Orotidine-5-phosphate pyrophosphate phosphoribosyltransferase | Orotate + 5-Phospho-alpha-D-ribose 1-diphosphate => Orotidine 5-phosphate + Diphosphate | cytosol | 2.4.2.10 | 1157347.3.2085_13.peg | -
Orotidine-5-Phosphate Decarboxylase | H+ + Orotidine 5-phosphate => CO2 + UMP | cytosol | 4.1.1.23 | 1157347.3.2086_14.peg | -
Uridine Kinase (ATP:Uridine) | ATP + Uridine => ADP + H+ + UMP | cytosol | 2.7.1.213, 2.7.1.48 | S9C_RS10235 | -
cytidine kinase (dCTP:Cytidine) | Cytidine + dCTP => CMP + dCDP + H+ | cytosol | 2.7.1.48 | S9C_RS10235 | -
cytidine kinase (dUTP:Cytidine) | Cytidine + dUTP => CMP + dUDP + H+ | cytosol | 2.7.1.48 | S9C_RS10235 | -
cytidine kinase (dATP:Cytidine) | Cytidine + dATP => CMP + dADP + H+ | cytosol | 2.7.1.48 | S9C_RS10235 | -
cytidine kinase (dGTP:Cytidine) | Cytidine + dGTP => CMP + dGDP + H+ | cytosol | 2.7.1.48 | S9C_RS10235 | -
cytidine kinase (dTTP:Cytidine) | Cytidine + dTTP => CMP + dTDP + H+ | cytosol | 2.7.1.48 | S9C_RS10235 | -
uridine kinase (GTP:Uridine) | GTP + Uridine => GDP + H+ + UMP | cytosol | 2.7.1.48 | S9C_RS10235 | -
uridine kinase (ITP:Uridine) | ITP(3-) + Uridine => H+ + IDP(3-) + UMP | cytosol | 2.7.1.48 | S9C_RS10235 | -
uridine kinase (UTP:Uridine) | Uridine + UTP => H+ + UDP + UMP | cytosol | 2.7.1.48 | S9C_RS10235 | -
uridine kinase (dCTP:Uridine) | dCTP + Uridine => dCDP + H+ + UMP | cytosol | 2.7.1.48 | S9C_RS10235 | -
uridine kinase (dUTP:Uridine) | dUTP + Uridine => dUDP + H+ + UMP | cytosol | 2.7.1.48 | S9C_RS10235 | -
uridine kinase (dATP:Uridine) | dATP + Uridine => dADP + H+ + UMP | cytosol | 2.7.1.48 | S9C_RS10235 | -
uridine kinase (dGTP:Uridine) | dGTP + Uridine => dGDP + H+ + UMP | cytosol | 2.7.1.48 | S9C_RS10235 | -
uridine kinase (dTTP:Uridine) | dTTP + Uridine => dTDP + H+ + UMP | cytosol | 2.7.1.48 | S9C_RS10235 | -
yUMP synthetase | alpha-D-Ribose 5-phosphate + uracil <=> H2O + Pseudouridine 5-phosphate | cytosol | 4.2.1.70 | ((S9C_RS07410 or S9C_RS05035) and S9C_RS12555) or (unknown gene and S9C_RS09505 and S9C_RS14625 and S9C_RS13760 and unknown genes | -

Genes: 1157347.3.2092_5.peg, 1157347.3.2089_1.peg, 1157347.3.2090_4.peg, 1157347.3.1544_19.peg, 1157347.3.705_9.peg, 1157347.3.2091_6.peg, 1157347.3.2086_14.peg, 1157347.3.2085_13.peg, S9C_RS10235, S9C_RS07410, S9C_RS05035, S9C_RS12555, S9C_RS09505, S9C_RS14625, S9C_RS13760

Subsystem: Pyrimidine synthesis